GCA_001025215.1 (dienerlab/2026_strain_course): NAD de novo biosynthesis IV (anaerobic)
Organism: an organism or community that the file does not name
4 reactions and 2 genes.

1. ATP:nicotinamide-nucleotide adenylyltransferase, EC 2.7.7.18
   ATP + Nicotinamide ribonucleotide <-> PPi + NAD  (cytosol)
   Genes: AP012330_1_998

2. ATP:nicotinamide-nucleotide adenylyltransferase, EC 2.7.7.18
   ATP + Nicotinate ribonucleotide <-> PPi + Deamido-NAD  (cytosol)
   Genes: AP012330_1_998

3. deamido-NAD+:ammonia ligase (AMP-forming), EC 6.3.5.1
   ATP + NH3 + Deamido-NAD -> PPi + 2 H+ + NAD + AMP  (cytosol)
   Genes: AP012330_1_1106

4. Deamido-NAD+:L-glutamine amido-ligase (AMP-forming), EC 6.3.5.1
   H2O + ATP + L-Glutamine + Deamido-NAD -> PPi + 2 H+ + NAD + AMP + L-Glutamate  (cytosol)
   Genes: AP012330_1_1106

Genes: AP012330_1_998, AP012330_1_1106